digitoxigenin biosynthesis in an organism or community that the file does not name
Subsystem of filtered-Reactions.tbl (DriesClose/Validation-PaRMMoSaHN), a genome-scale metabolic model of an organism or community that the file does not name. It holds 4 reactions and 1 gene.

1. 5alpha-pregnane-3,20-dione:NADP+ 5-oxidoreductase (rxn01583_c0), EC 1.3.1.22, 1.3.1.4, 1.3.1.30
   H+ + NADPH + Progesterone => NADP + 5alpha-Pregnane-3,20-dione  (cytosol)
   Genes: KDHFCO_06800

2. 5alpha-cholestan-3-one:NADP+ delta4-oxidoreductase (rxn01901_c0), EC 1.3.1.22, 1.3.1.4, 1.3.1.30
   H+ + NADPH + Cholestenone => NADP + 5alpha-Cholestan-3-one  (cytosol)
   Genes: KDHFCO_06800

3. 4,5alpha-dihydrocortisone:NADP+ delta4-oxidoreductase (rxn02069_c0), EC 1.3.1.22, 1.3.1.4, 1.3.1.30
   H+ + NADPH + Cortisone => NADP + 4,5alpha-Dihydrocortisone  (cytosol)
   Genes: KDHFCO_06800

4. 5alpha-Dihydrodeoxycorticosterone:NADP+ 5-oxidoreductase (rxn14322_c0), EC 1.3.1.22, 1.3.1.4, 1.3.1.30
   H+ + NADPH + DOC => NADP + Allopregnane-21-ol-3,20-dione  (cytosol)
   Genes: KDHFCO_06800